One subsystem of 1261061.4 (emmamglass/bacterialvaginosis_interactions), a genome-scale metabolic model of Gardnerella pickettii JCP7719: 11 reactions and 9 genes.
The model file names no subsystems; reactions are grouped by the subsystem or pathway that their identifiers have in BiGG, VMH, KEGG or MetaCyc, so a group may be only a fragment of its pathway.
The model names genes by KEGG entries, such as bac:BamMC406_5161. These are probably homologs, not this organism's own genes.

1. rxn05124, EC 1.4.3.-, 1.4.3.M3
   O2 + gamma-L-Glutamylputrescine + H2O => gamma-glutamyl-gamma-butyraldehyde + H2O2 + NH3  (cytosol)
   Genes: bac:BamMC406_5161

2. 4-Guanidinobutanamide amidohydrolase, EC 3.5.1.4
   4-Guanidinobutanamide + H2O => 4-Guanidinobutanoate + NH3  (cytosol)
   Genes: vei:Veis_0353 or lagg:B0E33_10030

3. L-erythro-4-Hydroxyglutamate:2-oxoglutarate aminotransferase, EC 2.6.1.1, 2.6.1.23
   (2S,4R)-2-amino-4-hydroxypentanedioate + 2-Oxoglutarate <=> (2R)-2-hydroxy-4-oxopentanedioate + L-Glutamate  (cytosol)
   Genes: gvg:HMPREF0421_20325

4. ATP-L-glutamate 5-phosphotransferase, EC 2.7.2.11
   ATP + L-Glutamate <=> ADP + L-Glutamyl 5-phosphate  (cytosol)
   Genes: gvg:HMPREF0421_20324

5. Glutamate-5-Semialdehyde Dehydrogenase, Glyoxysome, EC 1.2.1.41
   L-Glutamyl 5-phosphate + NADPH + H+ => L-Glutamate5-semialdehyde + NADP + Phosphate  (cytosol)
   Genes: gvg:HMPREF0421_20864

6. L-Ornithine Ammonia-Lyase (Cyclizing; L-Proline-Forming), EC 4.3.1.12
   Ornithine => L-Proline + NH3  (cytosol)
   Genes: car:cauri_1343

7. Proline Racemase, EC 5.1.1.4
   L-Proline => D-Proline  (cytosol)
   Genes: hdi:HDIA_0807

8. 1-pyrroline-5-carboxylate reductase, EC 1.5.1.2
   NADP + L-Proline <=> 1-Pyrroline-5-carboxylate + NADPH + 2 H+  (cytosol)
   Genes: gvh:HMPREF9231_0861

9. 1-pyrroline-5-carboxylate reductase, EC 1.5.1.2
   NAD + L-Proline <=> NADH + 2 H+ + 1-Pyrroline-5-carboxylate  (cytosol)
   Genes: gvh:HMPREF9231_0861

10. HPROa, EC 1.5.1.2
   trans-4-Hydroxy-L-proline + NAD <=> 3-Hydroxy-L-1-pyrroline-5-carboxylate + NADH + 2 H+  (cytosol)
   Genes: gvh:HMPREF9231_0861

11. L-hydroxyproline dehydrogenase (NADP), EC 1.5.1.2
   NADP + trans-4-Hydroxy-L-proline <=> NADPH + 2 H+ + 3-Hydroxy-L-1-pyrroline-5-carboxylate  (cytosol)
   Genes: gvh:HMPREF9231_0861

Subsystem: Arginine and proline metabolism